Path2Models BMID000000142171: Folate biosynthesis
Organism: Leuconostoc gelidum (strain JB7)
9 reactions and 3 genes.
The model assigns no subsystems; reactions are grouped by the KEGG pathway of their KEGG reaction, so a group may be only a fragment of its pathway. Arrows are two-way because the pipeline did not curate directions.

reaction | equation | compartment | EC | gene rule | PMID
dihydrofolate:NAD+ oxidoreductase | H(+) + NADH(2-) + folate <-> dihydrofolate(2-) + NAD(+) | intracellular | 1.5.1.3 | C269_RS05505 [C269_05550] | -
5,6,7,8-tetrahydrofolate:NAD+ oxidoreductase | H(+) + NADH(2-) + dihydrofolate(2-) <-> (6S)-5,6,7,8-tetrahydrofolate + NAD(+) | intracellular | 1.5.1.3 | C269_RS05505 [C269_05550] | -
5,6,7,8-tetrahydrofolate:NAD+ oxidoreductase | 2 H(+) + 2 NADH(2-) + folate <-> (6S)-5,6,7,8-tetrahydrofolate + 2 NAD(+) | intracellular | 1.5.1.3 | C269_RS05505 [C269_05550] | -
5,6,7,8-tetrahydrofolate:NADP+ oxidoreductase | H(+) + dihydrofolate(2-) + NADPH <-> NADP(+) + (6S)-5,6,7,8-tetrahydrofolate | intracellular | 1.5.1.3 | C269_RS05505 [C269_05550] | -
dihydrofolate:NADP+ oxidoreductase | H(+) + NADPH + folate <-> dihydrofolate(2-) + NADP(+) | intracellular | 1.5.1.3 | C269_RS05505 [C269_05550] | -
7,8-dihydropteroate:L-glutamate ligase (ADP-forming) | H(+) + dihydrofolate(2-) + ADP + phosphate <-> ATP + L-glutamate + 7,8-dihydropteroate | intracellular | 6.3.2.12, 6.3.2.17 | C269_RS04220 [C269_04205] or C269_RS07140 [C269_07180] | -
Tetrahydrofolyl-[Glu](n):L-glutamate gamma-ligase (ADP-forming) | Tetrahydrofolyl-[Glu](n) + ATP + L-glutamate <-> Tetrahydrofolyl-[Glu](n) + ADP + phosphate | intracellular | 6.3.2.17 | C269_RS04220 [C269_04205] or C269_RS07140 [C269_07180] | -
Tetrahydrofolate:L-glutamate gamma-ligase (ADP-forming) | ATP + (6S)-5,6,7,8-tetrahydrofolate + L-glutamate <-> a tetrahydrofolate-glutamate + ADP + phosphate | intracellular | 6.3.2.17 | C269_RS04220 [C269_04205] or C269_RS07140 [C269_07180] | -
5,6,7,8-tetrahydrofolate:NADP+ oxidoreductase | 2 H(+) + 2 NADPH + folate <-> 2 NADP(+) + (6S)-5,6,7,8-tetrahydrofolate | intracellular | 1.5.1.3 | C269_RS05505 [C269_05550] | -